One subsystem of AGORA2 Enterococcus faecalis TX0031, a genome-scale metabolic model of Enterococcus faecalis TX0031, version 2.01: 35 reactions and 64 genes.

1. 6-phospho-beta-glucosidase, EC 3.2.1.86
   Water + Salicin 6-phosphate -> 2-(Hydroxymethyl)phenol + D-Glucose 6-phosphate  (cytosol)
   Genes: HMPREF9502_RS07130 or HMPREF9502_RS14335 or HMPREF9502_RS05360 or WP_002356572.1 or HMPREF9502_RS07030 or WP_002361133.1 or WP_002392410.1 or HMPREF9502_RS07125 or HMPREF9502_RS14975 or WP_002392473.1 or WP_002355183.1 or HMPREF9502_RS16315 or WP_002357694.1
   MetaNetX MNXR68225

2. alpha-D-Glucose 6-phosphate ketol-isomerase, EC 5.3.1.9
   D-Glucose 6-phosphate <-> beta-D-glucose 6-phosphate  (cytosol)
   Genes: WP_002357685.1 or HMPREF9502_RS14945
   MetaNetX MNXR69084

3. beta-D-Glucose 6-phosphate ketol-isomerase, EC 5.3.1.9
   beta-D-glucose 6-phosphate <-> D-Fructose 6-phosphate  (cytosol)
   Genes: WP_002357685.1 or HMPREF9502_RS14945
   MetaNetX MNXR82946

4. Phosphofructokinase, EC 2.7.1.11
   ATP + D-Fructose 6-phosphate -> ADP + D-Fructose 1,6-bisphosphate + proton  (cytosol)
   Genes: 749499.3.1573_22.peg
   MetaNetX MNXR102507

5. Fructose-Bisphosphate Aldolase, EC 4.1.2.13
   D-Fructose 1,6-bisphosphate <-> Dihydroxyacetone phosphate + Glyceraldehyde 3-phosphate  (cytosol)
   Genes: 749499.3.504_5.peg
   Rhea 14732; KEGG R01068; MetaNetX MNXR99459

6. Triose-Phosphate Isomerase, EC 5.3.1.1
   Dihydroxyacetone phosphate <-> Glyceraldehyde 3-phosphate  (cytosol)
   Genes: 749499.3.1911_45.peg
   KEGG R01015; MetaNetX MNXR104918

7. Glyceraldehyde-3-Phosphate Dehydrogenase, EC 1.2.1.12, 1.2.1.59
   Glyceraldehyde 3-phosphate + Nicotinamide adenine dinucleotide + hydrogenphosphate <-> 3-Phospho-D-glyceroyl phosphate + proton + Nicotinamide adenine dinucleotide - reduced  (cytosol)
   Genes: 749499.3.1909_11.peg
   Rhea 10303; KEGG R01061; MetaNetX MNXR100040

8. Diphosphoglyceromutase, EC 5.4.2.4
   3-Phospho-D-glyceroyl phosphate <-> 2,3-bisphosphonato-D-glycerate(5-) + proton  (cytosol)
   Genes: HMPREF9502_RS15715
   MetaNetX MNXR97765

9. Phosphoglycerate Kinase, EC 2.7.2.3
   3-Phospho-D-glycerate + ATP <-> 3-Phospho-D-glyceroyl phosphate + ADP  (cytosol)
   Genes: 749499.3.1910_30.peg
   Rhea 14804; KEGG R01512; MetaNetX MNXR102538

10. Fructose-Bisphosphatase, EC 3.1.3.11
   D-Fructose 1,6-bisphosphate + Water -> D-Fructose 6-phosphate + hydrogenphosphate  (cytosol)
   Genes: 749499.3.2286_9.peg
   MetaNetX MNXR99465

11. Glucose-6-Phosphate Isomerase, EC 5.3.1.9
   D-Glucose 6-phosphate <-> D-Fructose 6-phosphate  (cytosol)
   Genes: 749499.3.2302_27.peg
   MetaNetX MNXR102535

12. phosphoglucomutase, EC 5.4.2.2
   beta D-Glucose 1-phosphate <-> beta-D-glucose 6-phosphate  (cytosol)
   Genes: (WP_002355844.1 or HMPREF9502_RS10760 or WP_002354875.1 or HMPREF9502_RS11870) or (WP_002355844.1 or WP_002354875.1 or HMPREF9502_RS11870 or HMPREF9502_RS10760)
   MetaNetX MNXR6562

13. Phosphoglucomutase, EC 5.4.2.2, 5.4.2.5, 5.4.2.8
   D-Glucose 1-phosphate <-> D-Glucose 6-phosphate  (cytosol)
   Genes: (WP_002356727.1 or WP_002386142.1) or (WP_002355844.1 or HMPREF9502_RS10760 or WP_002354875.1 or HMPREF9502_RS11870)
   KEGG R08639; MetaNetX MNXR102548

14. Salicin 6 phosphate glucohydrolase, EC 3.2.1.86
   Water + Salicin 6-phosphate -> 2-(Hydroxymethyl)phenol + beta-D-glucose 6-phosphate  (cytosol)
   Genes: (HMPREF9502_RS14335 or HMPREF9502_RS07130 or HMPREF9502_RS05360 or WP_002356572.1 or HMPREF9502_RS07030 or WP_002361133.1 or WP_002392410.1 or HMPREF9502_RS07125 or HMPREF9502_RS14975 or WP_002355183.1 or WP_002392473.1 or HMPREF9502_RS16315 or WP_002357694.1) or (HMPREF9502_RS16315 or WP_002392473.1 or WP_002355183.1 or WP_002357694.1 or WP_002361133.1 or HMPREF9502_RS14975 or WP_002392410.1 or HMPREF9502_RS07125 or HMPREF9502_RS07030 or WP_002356572.1 or HMPREF9502_RS05360 or HMPREF9502_RS14335 or HMPREF9502_RS07130)
   MetaNetX MNXR54928

15. Arbutin 6-phosphate glucohydrolase, EC 3.2.1.86
   Arbutin 6-phosphate + Water -> D-Glucose 6-phosphate + Hydroquinone  (cytosol)
   Genes: HMPREF9502_RS07130 or HMPREF9502_RS14335 or HMPREF9502_RS05360 or WP_002356572.1 or HMPREF9502_RS07030 or WP_002392410.1 or HMPREF9502_RS07125 or HMPREF9502_RS14975 or WP_002361133.1 or WP_002357694.1 or WP_002355183.1 or WP_002392473.1 or HMPREF9502_RS16315
   MetaNetX MNXR80352

16. Arbutin 6-phosphate glucohydrolase, EC 3.2.1.86
   Arbutin 6-phosphate + Water -> beta-D-glucose 6-phosphate + Hydroquinone  (cytosol)
   Genes: (HMPREF9502_RS14335 or HMPREF9502_RS05360 or HMPREF9502_RS07130 or WP_002356572.1 or HMPREF9502_RS07030 or HMPREF9502_RS07125 or WP_002392410.1 or HMPREF9502_RS14975 or WP_002361133.1 or WP_002357694.1 or WP_002355183.1 or WP_002392473.1 or HMPREF9502_RS16315) or (HMPREF9502_RS07030 or WP_002356572.1 or HMPREF9502_RS07130 or HMPREF9502_RS14335 or HMPREF9502_RS05360 or WP_002357694.1 or HMPREF9502_RS16315 or WP_002392473.1 or WP_002355183.1 or HMPREF9502_RS14975 or HMPREF9502_RS07125 or WP_002392410.1 or WP_002361133.1)
   MetaNetX MNXR79708

17. alpha-D-Hexose 1-phosphate 1,6-phosphomutase
   alpha-D-Hexose 1-phosphate <-> alpha-D-Hexose 6-phosphate  (cytosol)
   Genes: WP_002355844.1 or HMPREF9502_RS10760 or WP_002354875.1 or HMPREF9502_RS11870

18. alcohol dehydrogenase (ethanol), EC 1.1.1.1, 1.1.1.71
   Ethanol + Nicotinamide adenine dinucleotide <-> Acetaldehyde + proton + Nicotinamide adenine dinucleotide - reduced  (cytosol)
   Genes: (WP_002354901.1 or HMPREF9502_RS14200 or HMPREF9502_RS10485 or WP_002357501.1) or (WP_002354901.1 or HMPREF9502_RS14200 or HMPREF9502_RS10485 or WP_002357501.1)
   Rhea 25293; KEGG R00754; MetaNetX MNXR95725

19. Aldehyde Dehydrogenase (Acetaldehyde, NAD), EC 1.2.1.3, 1.2.1.5
   Acetaldehyde + Water + Nicotinamide adenine dinucleotide -> Acetate + 2 proton + Nicotinamide adenine dinucleotide - reduced  (cytosol)
   Genes: WP_002356250.1 or WP_002357511.1
   Rhea 25297; KEGG R00710; MetaNetX MNXR95749

20. Acetyl Coenzyme A Synthetase, EC 6.2.1.1
   Acetate + ATP + Coenzyme A -> Acetyl-CoA + AMP + Diphosphate  (cytosol)
   Rhea 23179; KEGG R00235; MetaNetX MNXR95413

21. pyruvate dehydrogenase (dihydrolipoamide) reversible, EC 2.3.1.12
   S-Acetyldihydrolipoamide + Coenzyme A <-> Acetyl-CoA + dihydrolipoamide  (cytosol)
   Genes: HMPREF9502_RS09785
   MetaNetX MNXR55828

22. pyruvate dehydrogenase (dihydrolipoamide dehydrogenase), EC 1.8.1.4
   dihydrolipoamide + Nicotinamide adenine dinucleotide -> proton + lipoamide + Nicotinamide adenine dinucleotide - reduced  (cytosol)
   Genes: HMPREF9502_RS14080 or HMPREF9502_RS09790
   MetaNetX MNXR55548

23. 6-phospho-beta-glucosidase, EC 3.2.1.86
   6-Phospho-beta-D-glucosyl-(1,4)-D-glucose + Water -> D-Glucose 6-phosphate + D-glucose  (cytosol)
   Genes: (WP_002357694.1 or WP_002392473.1 or WP_002355183.1 or HMPREF9502_RS16315 or HMPREF9502_RS07125 or WP_002392410.1 or HMPREF9502_RS14975 or WP_002361133.1 or WP_002356572.1 or HMPREF9502_RS07030 or HMPREF9502_RS14335 or HMPREF9502_RS07130 or HMPREF9502_RS05360) or (WP_002355183.1 or WP_002392473.1 or HMPREF9502_RS16315 or WP_002357694.1 or WP_002361133.1 or HMPREF9502_RS07125 or WP_002392410.1 or HMPREF9502_RS14975 or WP_002356572.1 or HMPREF9502_RS07030 or HMPREF9502_RS14335 or HMPREF9502_RS05360 or HMPREF9502_RS07130)
   MetaNetX MNXR93692

24. aldose 1-epimerase (glucose), reversible, EC 5.1.3.3
   beta D-glucose <-> D-glucose  (cytosol)
   Genes: HMPREF9502_RS10755 or HMPREF9502_RS07910 or WP_002357493.1
   MetaNetX MNXR93728

25. Hexokinase (D-Glucose:ATP), EC 2.7.1.1, 2.7.1.2
   ATP + D-glucose -> ADP + D-Glucose 6-phosphate + proton  (cytosol)
   Genes: WP_002356333.1 or HMPREF9502_RS05330
   Rhea 17828; KEGG R00299; MetaNetX MNXR100612

26. Enolase, EC 4.2.1.11
   D-Glycerate 2-phosphate <-> Water + Phosphoenolpyruvate  (cytosol)
   Genes: 749499.3.1912_3.peg
   Rhea 10167; KEGG R00658; MetaNetX MNXR97932

27. Pyruvate Kinase, EC 2.7.1.40
   ADP + proton + Phosphoenolpyruvate -> ATP + Pyruvate  (cytosol)
   Genes: 749499.3.1574_36.peg
   Rhea 18160; KEGG R00200; MetaNetX MNXR103371

28. L-Lactate Dehydrogenase, EC 1.1.1.27
   L-lactate + Nicotinamide adenine dinucleotide <-> proton + Nicotinamide adenine dinucleotide - reduced + Pyruvate  (cytosol)
   Genes: (HMPREF9502_RS07990 or HMPREF9502_RS06300 or WP_002356251.1 or WP_002370889.1) or (HMPREF9502_RS07990 or WP_002370889.1 or WP_002356251.1 or HMPREF9502_RS06300)
   Rhea 23447; KEGG R00703; MetaNetX MNXR101040

29. Pyruvate,phosphate dikinase., EC 2.7.9.1
   ATP + hydrogenphosphate + Pyruvate -> AMP + proton + Phosphoenolpyruvate + Diphosphate  (cytosol)
   Genes: HMPREF9502_RS11120 or WP_002358905.1
   MetaNetX MNXR4389

30. fructose-1-phosphate kinase, EC 2.7.1.56
   ATP + D-Fructose 1-phosphate -> ADP + D-Fructose 1,6-bisphosphate + proton  (cytosol)
   Genes: ((WP_002363177.1 or WP_002355534.1 or HMPREF9502_RS05905 or HMPREF9502_RS06025) and (WP_002357246.1 or HMPREF9502_RS06025 or HMPREF9502_RS13385)) or (HMPREF9502_RS07915 or WP_002382009.1)
   MetaNetX MNXR2301

31. ATPD-glucose 6-phosphotransferase, EC 2.7.1.1
   ATP + beta D-glucose -> ADP + beta-D-glucose 6-phosphate + proton  (cytosol)
   Genes: WP_002356333.1 or HMPREF9502_RS05330
   MetaNetX MNXR5673

32. 3-Phospho-D-erythronate hydro-lyase
   3-Phospho-D-erythronate <-> Water + Phosphoenol-4-deoxy-3-tetrulosonate  (cytosol)
   Genes: HMPREF9502_RS06525 or WP_002364942.1

33. Phosphofructokinase, EC 2.7.1.11
   ATP + D-Tagatose 6-phosphate -> ADP + proton + D-Tagatose 1,6-biphosphate  (cytosol)
   Genes: ((WP_002357246.1 or HMPREF9502_RS06025 or HMPREF9502_RS13385) and (HMPREF9502_RS06025 or HMPREF9502_RS05905 or WP_002355534.1 or WP_002363177.1)) or HMPREF9502_RS11220 or HMPREF9502_RS05800 or (HMPREF9502_RS07915 or WP_002382009.1)
   MetaNetX MNXR4173

34. Phosphoglycerate Mutase, EC 5.4.2.1, 5.4.2.11, 5.4.2.12
   D-Glycerate 2-phosphate <-> 3-Phospho-D-glycerate  (cytosol)
   Genes: 749499.3.986_33.peg
   Rhea 15904; KEGG R01518; MetaNetX MNXR102547

35. D-Glyceraldehyde:NAD+ Oxidoreductase Ec:1.2.1.3
   D-Glyceraldehyde + Water + Nicotinamide adenine dinucleotide <-> D-glycerate + 2 proton + Nicotinamide adenine dinucleotide - reduced  (cytosol)
   Genes: WP_002356250.1 or WP_002357511.1
   MetaNetX MNXR2740

Genes: HMPREF9502_RS07130, HMPREF9502_RS14335, HMPREF9502_RS05360, WP_002356572.1, HMPREF9502_RS07030, WP_002361133.1, WP_002392410.1, HMPREF9502_RS07125, HMPREF9502_RS14975, WP_002392473.1, WP_002355183.1, HMPREF9502_RS16315, WP_002357694.1, WP_002355844.1, HMPREF9502_RS10760, WP_002354875.1, HMPREF9502_RS11870, WP_002354901.1, HMPREF9502_RS14200, HMPREF9502_RS10485, WP_002357501.1, WP_002356250.1, WP_002357511.1, HMPREF9502_RS15715, 749499.3.1912_3.peg, 749499.3.504_5.peg, 749499.3.2286_9.peg, WP_002363177.1, WP_002355534.1, HMPREF9502_RS05905, HMPREF9502_RS06025, WP_002357246.1, HMPREF9502_RS13385, HMPREF9502_RS07915, WP_002382009.1, WP_002357685.1, HMPREF9502_RS14945, HMPREF9502_RS10755, HMPREF9502_RS07910, WP_002357493.1, 749499.3.1909_11.peg, WP_002356333.1, HMPREF9502_RS05330, HMPREF9502_RS07990, HMPREF9502_RS06300, WP_002356251.1, WP_002370889.1, HMPREF9502_RS09785, HMPREF9502_RS14080, HMPREF9502_RS09790, HMPREF9502_RS06525, WP_002364942.1, 749499.3.1573_22.peg, HMPREF9502_RS11220, HMPREF9502_RS05800, 749499.3.2302_27.peg, 749499.3.1910_30.peg, 749499.3.986_33.peg, WP_002356727.1, WP_002386142.1, HMPREF9502_RS11120, WP_002358905.1, 749499.3.1574_36.peg, 749499.3.1911_45.peg

Subsystem: Glycolysis/gluconeogenesis